Pathway: Arginine and proline metabolism - Streptococcus agalactiae A909 (serotype Ia)
KEGG pathway sak00330
Organism: Streptococcus agalactiae A909 (serotype Ia) (Prokaryotes > Bacteria > Bacilli > Streptococcus)
The steps and any description are KEGG's general ones. This genome's genes are matched to them by orthology.
Class: Metabolism > Amino acid metabolism

[Proline biosynthesis, glutamate => proline (module M00015, complete in this genome)]
(1) L-Glutamate => L-Glutamyl 5-phosphate. ATP + L-Glutamate <=> ADP + L-Glutamyl 5-phosphate (R00239, EC 2.7.2.11). Catalysed by glutamate 5-kinase: proB (SAK_0355).
(2) L-Glutamyl 5-phosphate => L-Glutamate 5-semialdehyde. L-Glutamate 5-semialdehyde + Orthophosphate + NADP+ <=> L-Glutamyl 5-phosphate + NADPH + H+ (R03313, EC 1.2.1.41). Catalysed by glutamate-5-semialdehyde dehydrogenase: proA (SAK_0356).
(3) L-Glutamate 5-semialdehyde <=> (S)-1-Pyrroline-5-carboxylate. L-Glutamate 5-semialdehyde <=> (S)-1-Pyrroline-5-carboxylate + H2O (R03314). Non-enzymatic.
(4) (S)-1-Pyrroline-5-carboxylate <=> L-Proline. L-Proline + NADP+ <=> (S)-1-Pyrroline-5-carboxylate + NADPH + H+ (R01251, EC 1.5.1.2). Catalysed by pyrroline-5-carboxylate reductase: proC (SAK_0239).

[Further reactions]
* (S)-1-Pyrroline-5-carboxylate <=> L-Proline. L-Proline + NAD+ <=> (S)-1-Pyrroline-5-carboxylate + NADH + H+ (R01248, EC 1.5.1.2). Catalysed by pyrroline-5-carboxylate reductase: proC.
* 4-Guanidinobutanamide => 4-Guanidinobutanoate. 4-Guanidinobutanamide + H2O <=> 4-Guanidinobutanoate + Ammonia (R03180, EC 3.5.1.4). Catalysed by amidase: SAK_1504, SAK_1626.
* L-1-Pyrroline-3-hydroxy-5-carboxylate => Hydroxyproline. Hydroxyproline + NAD+ <=> L-1-Pyrroline-3-hydroxy-5-carboxylate + NADH + H+ (R03291, EC 1.5.1.2). Catalysed by pyrroline-5-carboxylate reductase: proC.
* L-1-Pyrroline-3-hydroxy-5-carboxylate => Hydroxyproline. Hydroxyproline + NADP+ <=> L-1-Pyrroline-3-hydroxy-5-carboxylate + NADPH + H+ (R03293, EC 1.5.1.2). Catalysed by pyrroline-5-carboxylate reductase: proC.

[Modules complete in this genome]
* Proline biosynthesis, glutamate => proline (M00015)
